Pathway: Fluorobenzoate degradation - Salmonella enterica subsp. enterica serovar Typhi P-stx-12
KEGG pathway sex00364
Organism: Salmonella enterica subsp. enterica serovar Typhi P-stx-12 (Prokaryotes > Bacteria > Enterobacteria > Salmonella)
Genes are placed on KEGG's reference pathway by orthology. The organism may not use every step.
Only part of this genome's gene assignments is listed here.
Class: Metabolism > Xenobiotics biodegradation and metabolism

[Reactions]
5-Fluoromuconolactone => 2-Maleylacetate. 5-Fluoromuconolactone + H2O <=> 2-Maleylacetate + Hydrofluoric acid (R08120, EC 3.1.1.45). Catalysed by carboxymethylenebutenolidase: STBHUCCB_35180.
4-Fluoromuconolactone => 2-Maleylacetate. 4-Fluoromuconolactone + H2O <=> 2-Maleylacetate + Hydrofluoric acid (R08121, EC 3.1.1.45). Catalysed by carboxymethylenebutenolidase: STBHUCCB_35180.
